B_producta (DriesClose/Validation-PaRMMoSaHN): propanoyl-CoA degradation II
Organism: an organism or community that the file does not name
10 reactions and 4 genes.

1. 3-Hydroxypropionyl-CoA hydro-lyase (rxn02181_c0), EC 4.2.1.116
   3-Hydroxypropanoyl-CoA <=> H2O + Acrylyl-CoA  (cytosol)
   Genes: OCPOBL_18980

2. rxn02260 (rxn02260_c0), EC 3.1.2.4
   H2O + 3-Hydroxypropanoyl-CoA => 2 H+ + CoA + Hydracrylic acid  (cytosol)
   Genes: OCPOBL_18980

3. 3-hydroxypropanoate:NAD+ oxidoreductase (rxn01174_c0), EC 1.1.1.59
   NAD + Hydracrylic acid <=> H+ + NADH + 3-Oxopropanoate  (cytosol)
   Genes: OCPOBL_06500 or OCPOBL_14770

4. 3-Oxopropanoate:NAD+ oxidoreductase (decarboxylating, CoA-acetylating) (rxn00501_c0), EC 1.2.1.18
   NAD + CoA + 3-Oxopropanoate => CO2 + NADH + Acetyl-CoA  (cytosol)
   Genes: OCPOBL_13455

5. 3-Oxopropanoate:NADP+ oxidoreductase (decarboxylating, CoA-acetylating) (rxn00502_c0), EC 1.2.1.18
   NADP + CoA + 3-Oxopropanoate => CO2 + NADPH + Acetyl-CoA  (cytosol)
   Genes: OCPOBL_13455

6. 3-oxopropanoate:NADP+ oxidoreductase (CoA-malonylating) (rxn00532_c0), EC 1.2.1.18
   NADP + CoA + 3-Oxopropanoate <=> H+ + NADPH + Malonyl-CoA  (cytosol)
   Genes: OCPOBL_13455

7. rxn02261 (rxn02261_c0), EC 3.1.2.4
   H2O + 3-Hydroxypropanoyl-CoA => 2 H+ + CoA + Hydracrylic acid  (cytosol)
   Genes: OCPOBL_18980

8. 3-Hydroxy-2-methylpropanoyl-CoA hydrolase (rxn02406_c0), EC 3.1.2.4
   H2O + 3-Hydroxyisobutyryl-CoA => 2 H+ + CoA + 3-Hydroxyisobutyrate  (cytosol)
   Genes: OCPOBL_18980

9. (S)-3-Hydroxyisobutyryl-CoA hydrolase (rxn03433_c0), EC 3.1.2.4
   H2O + (S)-3-Hydroxyisobutyryl-CoA => H+ + CoA + 3-Hydroxyisobutyrate  (cytosol)
   Genes: OCPOBL_18980

10. 3-Hydroxy-2-methylpropanoyl-CoA hydrolase (rxn15401_c0), EC 3.1.2.4
   H2O + 3-Hydroxyisobutyryl-CoA => 2 H+ + CoA + (2R)-3-hydroxy-2-methylpropanoate  (cytosol)
   Genes: OCPOBL_18980